One subsystem of Pseudomonas putida KT2440_GCF_000007565.2.seed (wupeng1998/PEAR), a genome-scale metabolic model of Pseudomonas putida KT2440: 6 reactions and 11 genes.
The model file names no subsystems; reactions are grouped by the subsystem or pathway that their identifiers have in BiGG, VMH, KEGG or MetaCyc, so a group may be only a fragment of its pathway.

1. gamma-L-Glutamyl-L-cysteine:glycine ligase (ADP-forming), EC 6.3.2.3
   ATP + Glycine + gamma-Glutamylcysteine => ADP + Phosphate + GSH + H+  (cytosol)
   Genes: WP_010955561.1

2. Glutathione:hydrogen-peroxide oxidoreductase, EC 1.11.1.9
   H2O2 + 2 GSH => 2 H2O + Oxidized glutathione  (cytosol)
   Genes: WP_004575870.1 or WP_049587226.1 or WP_010952902.1

3. glutathione:NADP+ oxidoreductase, EC 1.6.4.2, 1.8.1.7
   NADP + 2 GSH <=> NADPH + H+ + Oxidized glutathione  (cytosol)
   Genes: WP_010954648.1

4. glutathione gamma-glutamylaminopeptidase, EC 2.3.2.2, 3.4.19.13
   H2O + GSH <=> L-Glutamate + Cys-Gly  (cytosol)
   Genes: WP_010954392.1 or WP_010955315.1

5. L-Glutamate:L-cysteine gamma-ligase (ADP-forming), EC 6.3.2.2
   ATP + L-Glutamate + L-Cysteine => ADP + Phosphate + H+ + gamma-Glutamylcysteine  (cytosol)
   Genes: WP_049588057.1

6. L-cysteinylglycine dipeptidase, EC 3.4.11.1, 3.4.11.2, 3.4.11.23
   H2O + Cys-Gly <=> Glycine + L-Cysteine  (cytosol)
   Genes: WP_010953026.1 or WP_003252286.1 or WP_010952169.1

Genes: WP_010955561.1, WP_049588057.1, WP_010953026.1, WP_003252286.1, WP_010952169.1, WP_004575870.1, WP_049587226.1, WP_010952902.1, WP_010954392.1, WP_010955315.1, WP_010954648.1

Subsystem: Glutathione metabolism